Oscillatoria-nigro-viridis (paromita98/RECONSTRUCTION-OF-GENOME-SCALE-METABOLIC-MODEL): coenzyme A biosynthesis I (prokaryotic)
Organism: an organism or community that the file does not name
5 reactions and 1 gene.

1. (R)-4'-Phosphopantothenate:L-cysteine ligase, EC 6.3.2.5
   CTP + L-Cysteine + 4-phosphopantothenate → PPi + 2 H+ + CMP + (R)-4'-Phosphopantothenoyl-L-cysteine  (cytosol)
   Genes: NC_019729_1_1780860_1782038

2. N-[(R)-4'-Phosphopantothenoyl]-L-cysteine carboxy-lyase, EC 4.1.1.36
   H+ + (R)-4'-Phosphopantothenoyl-L-cysteine → CO2 + Phosphopantetheine  (cytosol)
   Genes: NC_019729_1_1780860_1782038

3. ATP:pantetheine-4'-phosphate adenylyltransferase, EC 2.7.7.3
   ATP + Phosphopantetheine ⇌ PPi + Dephospho-CoA  (cytosol)

4. ATP:dephospho-CoA 3'-phosphotransferase, EC 2.7.1.24
   ATP + Dephospho-CoA → H+ + ADP + CoA  (cytosol)

5. (R)-4'-Phosphopantothenate:L-cysteine ligase, EC 6.3.2.5
   ATP + L-Cysteine + 4-phosphopantothenate → PPi + 2 H+ + AMP + (R)-4'-Phosphopantothenoyl-L-cysteine  (cytosol)
   Genes: NC_019729_1_1780860_1782038